Glutathione metabolism in Streptococcus pneumoniae 2082170
Subsystem of AGORA2 Streptococcus pneumoniae 2082170, a genome-scale metabolic model of Streptococcus pneumoniae 2082170, version 2.01. It holds 5 reactions and 3 genes.

1. Alanyl Aminopeptidase (Cys-Gly), EC 3.4.11.1, 3.4.11.2, 3.4.11.23, 3.4.13.-, 3.4.13.18
   L-cysteinylglycine + H2O -> L-cysteine + Glycine  (cytosol)
   Genes: AMCSP18_RS09580 or AMCSP18_RS04975

2. Gamma-Glutamylcysteine Synthetase, EC 6.3.2.2
   ATP + L-cysteine + L-glutamate -> ADP + gamma-L-Glutamyl-L-cysteine + H+ + phosphate  (cytosol)

3. Glutathione Synthetase, EC 6.3.2.3
   ATP + gamma-L-Glutamyl-L-cysteine + Glycine -> ADP + Reduced glutathione + H+ + phosphate  (cytosol)

4. glutathione disulfide reductase, EC 1.8.1.7
   2 Reduced glutathione + NADP+ <-> Oxidized glutathione + H+ + NADPH  (cytosol)
   Genes: AMCSP18_RS08090

5. Gamma-glutamyltransferase, EC 2.3.2.2
   L-cysteinylglycine + L-glutamate -> Reduced glutathione + H2O  (cytosol)

Genes: AMCSP18_RS09580, AMCSP18_RS04975, AMCSP18_RS08090